One subsystem of AGORA2 Staphylococcus epidermidis VCU045, a genome-scale metabolic model of Staphylococcus epidermidis VCU045, version 2.01: 23 reactions and 15 genes.

- 2 ATP + L-glutamine + H2O + Bicarbonate -> 2 ADP + Carbamoyl phosphate + L-glutamate + 2 H+ + phosphate in the cytosol. Carbamoyl-Phosphate Synthase (Glutamine-Hydrolysing) (EC 6.3.5.5), encoded by 904321.3.906_1.peg or 904321.3.907_4.peg.
- L-aspartate + Carbamoyl phosphate -> N-Carbamoyl-L-aspartate + H+ + phosphate in the cytosol. aspartate carbamoyltransferase (EC 2.1.3.2), encoded by 904321.3.909_5.peg.
- (S)-dihydroorotate + H2O <-> N-Carbamoyl-L-aspartate + H+ in the cytosol. Dihydroorotase (EC 3.5.2.3), encoded by 904321.3.908_6.peg.
- ATP + L-glutamine + H2O + UTP -> ADP + CTP + L-glutamate + 2 H+ + phosphate in the cytosol. CTP Synthase (Glutamine) (EC 6.3.4.2), encoded by 904321.3.2097_19.peg.
- (S)-dihydroorotate + Ubiquinone-8 -> Orotate + Ubiquinol-8 in the cytosol. dihydoorotic acid dehydrogenase (quinone8) (EC 1.3.5.2), encoded by 904321.3.1681_7.peg.
- Orotate + 5-Phospho-alpha-D-ribose 1-diphosphate -> Orotidine 5-phosphate + Diphosphate in the cytosol. Orotidine-5-phosphate pyrophosphate phosphoribosyltransferase (EC 2.4.2.10), encoded by 904321.3.904_13.peg.
- H+ + Orotidine 5-phosphate -> CO2 + UMP in the cytosol. Orotidine-5-Phosphate Decarboxylase (EC 4.1.1.23), encoded by 904321.3.905_14.peg.
- (S)-dihydroorotate + Menaquinone 8 -> Menaquinol 8 + Orotate in the cytosol. dihydroorotic acid (menaquinone-8) (EC 1.3.5.2), encoded by 904321.3.1681_7.peg.
- ATP + Uridine -> ADP + H+ + UMP in the cytosol. Uridine Kinase (ATP:Uridine) (EC 2.7.1.213, 2.7.1.48), encoded by SEVCU045_RS03800 or udk.
- Cytidine + dCTP -> CMP + dCDP + H+ in the cytosol. cytidine kinase (dCTP:Cytidine) (EC 2.7.1.48), encoded by SEVCU045_RS03800.
- Cytidine + dUTP -> CMP + dUDP + H+ in the cytosol. cytidine kinase (dUTP:Cytidine) (EC 2.7.1.48), encoded by SEVCU045_RS03800.
- Cytidine + dATP -> CMP + dADP + H+ in the cytosol. cytidine kinase (dATP:Cytidine) (EC 2.7.1.48), encoded by SEVCU045_RS03800.
- Cytidine + dGTP -> CMP + dGDP + H+ in the cytosol. cytidine kinase (dGTP:Cytidine) (EC 2.7.1.48), encoded by SEVCU045_RS03800.
- Cytidine + dTTP -> CMP + dTDP + H+ in the cytosol. cytidine kinase (dTTP:Cytidine) (EC 2.7.1.48), encoded by SEVCU045_RS03800.
- GTP + Uridine -> GDP + H+ + UMP in the cytosol. uridine kinase (GTP:Uridine) (EC 2.7.1.48), encoded by SEVCU045_RS03800 or udk.
- ITP(3-) + Uridine -> H+ + IDP(3-) + UMP in the cytosol. uridine kinase (ITP:Uridine) (EC 2.7.1.48), encoded by SEVCU045_RS03800 or udk.
- Uridine + UTP -> H+ + UDP + UMP in the cytosol. uridine kinase (UTP:Uridine) (EC 2.7.1.48), encoded by SEVCU045_RS03800.
- dCTP + Uridine -> dCDP + H+ + UMP in the cytosol. uridine kinase (dCTP:Uridine) (EC 2.7.1.48), encoded by SEVCU045_RS03800.
- dUTP + Uridine -> dUDP + H+ + UMP in the cytosol. uridine kinase (dUTP:Uridine) (EC 2.7.1.48), encoded by SEVCU045_RS03800.
- dATP + Uridine -> dADP + H+ + UMP in the cytosol. uridine kinase (dATP:Uridine) (EC 2.7.1.48), encoded by SEVCU045_RS03800.
- dGTP + Uridine -> dGDP + H+ + UMP in the cytosol. uridine kinase (dGTP:Uridine) (EC 2.7.1.48), encoded by SEVCU045_RS03800.
- dTTP + Uridine -> dTDP + H+ + UMP in the cytosol. uridine kinase (dTTP:Uridine) (EC 2.7.1.48), encoded by SEVCU045_RS03800.
- alpha-D-Ribose 5-phosphate + uracil <-> H2O + Pseudouridine 5-phosphate in the cytosol. yUMP synthetase (EC 4.2.1.70), encoded by (SEVCU045_RS07380 and SEVCU045_RS08565) or (unknown gene and SEVCU045_RS07020 and unknown gene and SEVCU045_RS04340 and SEVCU045_RS08800 and unknown gene).

Subsystem: Pyrimidine synthesis